One subsystem of 111015.3 (emmamglass/ProbioticsAndWomensHealth), a genome-scale metabolic model of Actinomyces radicidentis: 15 reactions and 16 genes.
The model file names no subsystems; reactions are grouped by the subsystem or pathway that their identifiers have in BiGG, VMH, KEGG or MetaCyc, so a group may be only a fragment of its pathway.
Gene identifiers with a prefix, such as ard:AXF14_03095, appear to be sequence matches in KEGG and can belong to other species.

reaction | equation | compartment | EC | gene rule | PMID
5-Formyltetrahydrofolate Cyclo-Ligase | 5-Formyltetrahydrofolate + ATP -> 5-10-Methenyltetrahydrofolate + ADP + Phosphate | cytosol | 6.3.3.2 | ard:AXF14_03095 or lpil:LIP_0154 | -
N2-Formyl-N1-(5-phospho-D-ribosyl)glycinamide formyltransferase | N-Formyl-GAR + 2 H+ + Tetrahydrofolate <-> GAR + H2O + 5-10-Methenyltetrahydrofolate | cytosol | 2.1.2.2 | ard:AXF14_10995 or ard:AXF14_00920 | -
Methenyltetrahydrofolate Cyclohydrolase | H+ + 10-Formyltetrahydrofolate <-> H2O + 5-10-Methenyltetrahydrofolate | cytosol | 3.5.4.9 | ard:AXF14_07815 | -
Methylenetetrahydrofolate Dehydrogenase (Nadp+) | NADPH + 5-10-Methenyltetrahydrofolate <-> NADP + 5-10-Methylenetetrahydrofolate | cytosol | 1.5.1.5 | ard:AXF14_07815 | -
5-Methyltetrahydrofolate:Nad+ Oxidoreductase | NADH + H+ + 5-10-Methylenetetrahydrofolate <-> 5-Methyltetrahydrofolate + NAD | cytosol | 1.5.1.20 | ard:AXF14_05835 or bbar:RHAL1_02630 | -
5,10-methylenetetrahydrofolate reductase (FADH)-(NADP) | NADPH + H+ + 5-10-Methylenetetrahydrofolate <-> NADP + 5-Methyltetrahydrofolate | cytosol | 1.5.1.20 | ard:AXF14_05835 or bbar:RHAL1_02630 | -
RXN-6321 | H+ + 5-Formyltetrahydrofolate -> H2O + 5-10-Methenyltetrahydrofolate | cytosol | 2.1.2.10 | haer:DU502_16570 or ard:AXF14_12710 | -
5,6,7,8-Tetrahydrofolate:Nadp+ Oxidoreductase | Folate + 2 NADPH + 2 H+ <-> Tetrahydrofolate + 2 NADP | cytosol | 1.5.1.3 | orn:DV701_17960 or ard:AXF14_00475 or kse:Ksed_09350 | -
5,6,7,8-tetrahydrofolate:NADP+ oxidoreductase | NADP + Tetrahydrofolate <-> NADPH + H+ + Dihydrofolate | cytosol | 1.5.1.3 | orn:DV701_17960 or ard:AXF14_00475 or kse:Ksed_09350 | -
Dihydrofolate:NAD+ oxidoreductase | NAD + Dihydrofolate <-> NADH + H+ + Folate | cytosol | 1.5.1.3 | orn:DV701_17960 or ard:AXF14_00475 or kse:Ksed_09350 | -
5,6,7,8-Tetrahydrofolate:NAD+ oxidoreductase | 2 NAD + Tetrahydrofolate <-> 2 NADH + 2 H+ + Folate | cytosol | 1.5.1.3 | orn:DV701_17960 or ard:AXF14_00475 or kse:Ksed_09350 | -
Dihydrofolate:NADP+ oxidoreductase | NADP + Dihydrofolate <-> NADPH + H+ + Folate | cytosol | 1.5.1.3 | orn:DV701_17960 or ard:AXF14_00475 or kse:Ksed_09350 | -
5,6,7,8-Tetrahydrofolate:NAD+ oxidoreductase | NADH + H+ + Dihydrofolate <-> NAD + Tetrahydrofolate | cytosol | 1.5.1.3 | orn:DV701_17960 or ard:AXF14_00475 or kse:Ksed_09350 | -
10-Formyltetrahydrofolate:L-methionyl-tRNA N-formyltransferase | L-Methionyl-tRNA + 10-Formyltetrahydrofolate <-> N-Formylmethionyl-tRNA + H+ + Tetrahydrofolate | cytosol | 2.1.2.9 | ean:Eab7_1776 or ard:AXF14_10550 | -
Formate--Tetrahydrofolate Ligase | ATP + Formate + Tetrahydrofolate <-> ADP + Phosphate + 10-Formyltetrahydrofolate | cytosol | 6.3.4.3 | asac:ATHSA_0965 or ard:AXF14_12735 | -

Genes: orn:DV701_17960, ard:AXF14_00475, kse:Ksed_09350, ard:AXF14_03095, lpil:LIP_0154, ard:AXF14_10995, ard:AXF14_00920, ard:AXF14_05835, bbar:RHAL1_02630, ean:Eab7_1776, ard:AXF14_10550, ard:AXF14_07815, asac:ATHSA_0965, ard:AXF14_12735, haer:DU502_16570, ard:AXF14_12710

Subsystem: One carbon pool by folate